One subsystem of Eubacterium saphenum ATCC 49989 (cgj-tang/MAMBO_MCMC_run), a genome-scale metabolic model of Eubacterium saphenum ATCC 49989: 39 reactions and 12 genes.
The model file names no subsystems; reactions are grouped by the subsystem or pathway that their identifiers have in BiGG, VMH, KEGG or MetaCyc, so a group may be only a fragment of its pathway.

- CMP + 2 proton + Plasmenylethanolamine ⇌ 1-Alkenyl-2-acylglycerol + CDP-ethanolamine(1-) in the cytosol. R07384, encoded by g.2572.peg.114 [g74].
- N-Acetyl-beta-D-mannosaminyl-1,4-N-acetyl-D- glucosaminyldiphosphoundecaprenol + 45 CDPglycerol ⇌ 45 CMP + 45 proton + Prenol-45n teichoic acid in the cytosol. CDP-glycerol polyglycerophosphate glycerophosphotransferase, encoded by g.2572.peg.626 [g75] and g.2572.peg.591 [g76].
- 45 D-alanine + 45 ATP + Prenol-45n teichoic acid → 45 AMP + 45 Water + 45 Diphosphate + Prenol-45n teichoic acid-alanine substituted in the cytosol. D-alanine-polyphosphoribitol ligase, encoded by g.2572.peg.41 [g40] and Unknown [g3] and g.2572.peg.850 [g41] and g.2572.peg.157 [g42].
- Peptidoglycan polymer (n-1 subunits) + Prenol-45n teichoic acid-alanine substituted ⇌ glycerol teichoic acid (n=45), linked, D-ala substituted + Undecaprenyl phosphate in the cytosol. Teichoic acid D-alanine substituted export, encoded by g.2572.peg.386 [g230] and Unknown [g3].
- Peptidoglycan polymer (n-1 subunits) + Prenol-45n teichoic acid-glucose substituted ⇌ glycerol teichoic acid (n=45), linked, glucose substituted + Undecaprenyl phosphate in the cytosol. Teichoic acid glucose substituted export, encoded by g.2572.peg.386 [g230] and Unknown [g3].
- Peptidoglycan polymer (n-1 subunits) + Prenol-45n teichoic acid ⇌ glycerol teichoic acid (n=45), linked, unsubstituted + Undecaprenyl phosphate in the cytosol. Teichoic acid unsubstituted export, encoded by g.2572.peg.386 [g230] and Unknown [g3].
- Prenol-45n teichoic acid + 45 UDPglucose ⇌ 45 proton + Prenol-45n teichoic acid-glucose substituted + 45 UDP in the cytosol. Polyglycerol-phosphate alpha-glucosyltransferase, encoded by Unknown [g3].
- Glycerol 3-phosphate + fa6coa,Iso-C16:0 CoA Isohexadecanoyl-CoA ⇌ 1-hexadecanoyl-sn-glycerol 3-phosphate + Coenzyme A in the cytosol. Hexadecanoyl(palmitoyl)-glycerol-3-phosphate O-acyltransferase, encoded by g.2572.peg.727 [g131] and g.2572.peg.304 [g130].
- 1,2-Diisoheptadecanoyl-sn-glycerol + UDPglucose ⇌ proton + Monoglucosyl-1,2 diisoheptadecanoylglycerol + UDP in the cytosol. isoheptadecanoyl-UDP-glucosyltransferase (monoglucosyl), encoded by Unknown [g3].
- Monoglucosyl-1,2 diisoheptadecanoylglycerol + UDPglucose ⇌ Diglucosyl-1,2 diisoheptadecanoylglycerol + proton + UDP in the cytosol. isoheptadecanoyl-UDP-glucosyltransferase (diglucosyl), encoded by Unknown [g3].
- 24 CDPglycerol + Diglucosyl-1,2 diisoheptadecanoylglycerol ⇌ 24 CMP + 24 proton + Isoheptadecanoyllipoteichoic acid (n=24), linked, unsubstituted in the cytosol. isoheptadecanoyl-lipoteichoic acid synthesis (n=24), linked, unsubstituted (EC 2.7.8.12), encoded by g.2572.peg.591 [g76].
- Isoheptadecanoyllipoteichoic acid (n=24), linked, unsubstituted + 24 UDPglucose ⇌ 24 proton + Isoheptadecanoyllipoteichoic acid (n=24), linked, glucose substituted + 24 UDP in the cytosol. Isoheptadecanoyl-lipoteichoic acid synthesis n=24 linked glucose substituted, encoded by Unknown [g3].
- 24 D-alanine + 24 ATP + Isoheptadecanoyllipoteichoic acid (n=24), linked, unsubstituted → 24 AMP + 24 Water + Isoheptadecanoyllipoteichoic acid (n=24), linked, D-alanine substituted + 24 Diphosphate in the cytosol. Isoheptadecanoyl-lipoteichoic acid synthesis n=24 unlinked D-alanine substituted, encoded by Unknown [g3].
- Isoheptadecanoyllipoteichoic acid (n=24), linked, unsubstituted + 24 UDP-N-acetyl-alpha-D-glucosamine(2-) ⇌ 24 proton + Isoheptadecanoyllipoteichoic acid (n=24), linked, N-acetyl-D-glucosamine + 24 UDP in the cytosol. isoheptadecanoyl-lipoteichoic acid synthesis (n=24), linked, N-acetylglucosamine substituted (EC 2.7.8.-), encoded by g.2572.peg.683 [g19].
- Peptidoglycan polymer (n-1 subunits) + proton + Undecaprenyl-diphospho-N-acetylmuramoyl-(N-acetylglucosamine)-L-ala-D-glu-meso-2,6-diaminopimeloyl-D-ala-D-ala → Peptidoglycan polymer (n subunits) + carbon dioxide + Undecaprenyl diphosphate in the cytosol. Peptidoglycan subunit synthesis, encoded by g.2572.peg.382 [g189].
- 1,2-Diacyl-sn-glycerol (dioctadecanoyl, n-C18:0) + UDPglucose → proton + Monoglucosyl-1,2 distearoylglycerol + UDP in the cytosol. Stearoyl-UDP-glucosyltransferase monoglucosyl, encoded by Unknown [g3].
- Monoglucosyl-1,2 distearoylglycerol + UDPglucose → Diglucosyl-1,2 distearoylglycerol + proton + UDP in the cytosol. Stearoyl-UDP-glucosyltransferase diglucosyl, encoded by Unknown [g3].
- 24 CDPglycerol + Diglucosyl-1,2 distearoylglycerol ⇌ 24 CMP + 24 proton + Stearoyllipoteichoic acid (n=24), linked, unsubstituted in the cytosol. stearoyl-lipoteichoic acid synthesis (n=24), linked, unsubstituted (EC 2.7.8.12), encoded by g.2572.peg.591 [g76].
- Stearoyllipoteichoic acid (n=24), linked, unsubstituted + 24 UDPglucose ⇌ 24 proton + Stearoyllipoteichoic acid (n=24), linked, glucose substituted + 24 UDP in the cytosol. Stearoyl-lipoteichoic acsd synthesis n=24 linked glucose substituted, encoded by Unknown [g3].
- 24 D-alanine + 24 ATP + Stearoyllipoteichoic acid (n=24), linked, unsubstituted → 24 AMP + 24 Water + 24 Diphosphate + Stearoyllipoteichoic acid (n=24), linked, D-alanine substituted in the cytosol. Stearoyl-lipoteichoic acid synthesis n=24 unlinked D-alanine substituted, encoded by Unknown [g3].
- Stearoyllipoteichoic acid (n=24), linked, unsubstituted + 24 UDP-N-acetyl-alpha-D-glucosamine(2-) ⇌ 24 proton + Stearoyllipoteichoic acid (n=24), linked, N-acetyl-D-glucosamine + 24 UDP in the cytosol. stearoyl-lipoteichoic acid synthesis (n=24), linked, N-acetylglucosamine substituted (EC 2.7.8.-), encoded by g.2572.peg.683 [g19].
- Glycerol 3-phosphate + Tetradecanoyl-CoA (n-C14:0CoA) ⇌ 1-tetradecanoyl-sn-glycerol 3-phosphate + Coenzyme A in the cytosol. Tetradecanoyl-CoA(myristoyl)-glycerol-3-phosphate O-acyltransferase, encoded by g.2572.peg.304 [g130] and g.2572.peg.727 [g131].
- 24 CDPglycerol + Diglucosyl-1,2 dimyristoylglycerol ⇌ 24 CMP + 24 proton + Myristoyllipoteichoic acid (n=24), linked, unsubstituted in the cytosol. myristoyl-lipoteichoic acid synthesis (n=24), linked, unsubstituted (EC 2.7.8.12), encoded by g.2572.peg.591 [g76].
- Myristoyllipoteichoic acid (n=24), linked, unsubstituted + 24 UDP-N-acetyl-alpha-D-glucosamine(2-) ⇌ 24 proton + Myristoyllipoteichoic acid (n=24), linked, N-acetyl-D-glucosamine + 24 UDP in the cytosol. myristoyl-lipoteichoic acid synthesis (n=24), linked, N-acetylglucosamine substituted (EC 2.7.8.-), encoded by g.2572.peg.683 [g19].
- 24 CDPglycerol + Diglucosyl-1,2 dipalmitoylglycerol ⇌ 24 CMP + 24 proton + Palmitoyllipoteichoic acid (n=24), linked, unsubstituted in the cytosol. palmitoyl-lipoteichoic acid synthesis (n=24), linked, unsubstituted (EC 2.7.8.12), encoded by g.2572.peg.591 [g76].
- Palmitoyllipoteichoic acid (n=24), linked, unsubstituted + 24 UDP-N-acetyl-alpha-D-glucosamine(2-) ⇌ 24 proton + Palmitoyllipoteichoic acid (n=24), linked, N-acetyl-D-glucosamine + 24 UDP in the cytosol. palmitoyl-lipoteichoic acid synthesis (n=24), linked, N-acetylglucosamine substituted (EC 2.7.8.-), encoded by g.2572.peg.683 [g19].
- 24 CDPglycerol + Diglucosyl-1,2 dianteisopentadecanoylglycerol ⇌ Anteisopentadecanoyllipoteichoic acid (n=24), linked, unsubstituted + 24 CMP + 24 proton in the cytosol. anteisopentadecanoyl-lipoteichoic acid synthesis (n=24), linked, unsubstituted (EC 2.7.8.12), encoded by g.2572.peg.591 [g76].
- Anteisopentadecanoyllipoteichoic acid (n=24), linked, unsubstituted + 24 UDP-N-acetyl-alpha-D-glucosamine(2-) ⇌ Anteisopentadecanoyllipoteichoic acid (n=24), linked, N-acetyl-D-glucosamine + 24 proton + 24 UDP in the cytosol. anteisopentadecanoyl-lipoteichoic acid synthesis (n=24), linked, N-acetylglucosamine substituted (EC 2.7.8.-), encoded by g.2572.peg.683 [g19].
- 24 CDPglycerol + Diglucosyl-1,2 dianteisoheptadecanoylglycerol ⇌ Anteisoheptadecanoyllipoteichoic acid (n=24), linked, unsubstituted + 24 CMP + 24 proton in the cytosol. anteisoheptadecanoyl-lipoteichoic acid synthesis (n=24), linked, unsubstituted (EC 2.7.8.12), encoded by g.2572.peg.591 [g76].
- Anteisoheptadecanoyllipoteichoic acid (n=24), linked, unsubstituted + 24 UDPglucose ⇌ Anteisoheptadecanoyllipoteichoic acid (n=24), linked, glucose substituted + 24 proton + 24 UDP in the cytosol. Anteisoheptadecanoyl-lipoteichoic acid synthesis n=24 linked glucose substituted, encoded by Unknown [g3].
- Anteisoheptadecanoyllipoteichoic acid (n=24), linked, unsubstituted + 24 D-alanine + 24 ATP → Anteisoheptadecanoyllipoteichoic acid (n=24), linked, D-alanine substituted + 24 AMP + 24 Water + 24 Diphosphate in the cytosol. Anteisoheptadecanoyl-lipoteichoic acid synthesis n=24 unlinked D-alanine substituted, encoded by Unknown [g3].
- Anteisoheptadecanoyllipoteichoic acid (n=24), linked, unsubstituted + 24 UDP-N-acetyl-alpha-D-glucosamine(2-) ⇌ Anteisoheptadecanoyllipoteichoic acid (n=24), linked, N-acetyl-D-glucosamine + 24 proton + 24 UDP in the cytosol. anteisoheptadecanoyl-lipoteichoic acid synthesis (n=24), linked, N-acetylglucosamine substituted (EC 2.7.8.-), encoded by g.2572.peg.683 [g19].
- 24 CDPglycerol + Diglucosyl-1,2 diisotetradecanoylglycerol ⇌ 24 CMP + 24 proton + Isotetradecanoyllipoteichoic acid (n=24), linked, unsubstituted in the cytosol. isotetradecanoyl-lipoteichoic acid synthesis (n=24), linked, unsubstituted (EC 2.7.8.12), encoded by g.2572.peg.591 [g76].
- Isotetradecanoyllipoteichoic acid (n=24), linked, unsubstituted + 24 UDP-N-acetyl-alpha-D-glucosamine(2-) ⇌ 24 proton + Isotetradecanoyllipoteichoic acid (n=24), linked, N-acetyl-D-glucosamine + 24 UDP in the cytosol. isotetradecanoyl-lipoteichoic acid synthesis (n=24), linked, N-acetylglucosamine substituted (EC 2.7.8.-), encoded by g.2572.peg.683 [g19].
- 24 CDPglycerol + Diglucosyl-1,2 diisopentadecanoylglycerol ⇌ 24 CMP + 24 proton + Isopentadecanoyllipoteichoic acid (n=24), linked, unsubstituted in the cytosol. isopentadecanoyl-lipoteichoic acid synthesis (n=24), linked, unsubstituted (EC 2.7.8.12), encoded by g.2572.peg.591 [g76].
- Isopentadecanoyllipoteichoic acid (n=24), linked, unsubstituted + 24 UDP-N-acetyl-alpha-D-glucosamine(2-) ⇌ 24 proton + Isopentadecanoyllipoteichoic acid (n=24), linked, N-acetyl-D-glucosamine + 24 UDP in the cytosol. isopentadecanoyl-lipoteichoic acid synthesis (n=24), linked, N-acetylglucosamine substituted (EC 2.7.8.-), encoded by g.2572.peg.683 [g19].
- 24 CDPglycerol + Diglucosyl-1,2 diisohexadecanoylglycerol ⇌ 24 CMP + 24 proton + Isohexadecanoyllipoteichoic acid (n=24), linked, unsubstituted in the cytosol. isohexadecanoyl-lipoteichoic acid synthesis (n=24), linked, unsubstituted (EC 2.7.8.12), encoded by g.2572.peg.591 [g76].
- Isohexadecanoyllipoteichoic acid (n=24), linked, unsubstituted + 24 UDP-N-acetyl-alpha-D-glucosamine(2-) ⇌ 24 proton + Isohexadecanoyllipoteichoic acid (n=24), linked, N-acetyl-D-glucosamine + 24 UDP in the cytosol. isohexadecanoyl-lipoteichoic acid synthesis (n=24), linked, N-acetylglucosamine substituted (EC 2.7.8.-), encoded by g.2572.peg.683 [g19].
- Water + 30 UDP-N-acetyl-D-galactosamine(2-) + 30 UDPglucose ⇌ minor teichoic acid (acetylgalactosamine glucose phosphate, n=30) + 30 UDP + 30 UMP in the cytosol. Minor teichoic acid synthesis (n=30), encoded by Unknown [g3].

Genes: g.2572.peg.41, Unknown, g.2572.peg.850, g.2572.peg.157, g.2572.peg.114, g.2572.peg.626, g.2572.peg.591, g.2572.peg.727, g.2572.peg.304, g.2572.peg.382, g.2572.peg.683, g.2572.peg.386

Subsystem: Cell wall biosynthesis